Model Exported from COBRA Toolbox (emilpaulitz/PCM): Sulfur metabolism
Organism: an organism or community that the file does not name
7 reactions and 5 genes.

reaction | equation | compartment | EC | gene rule | PMID
R00897: O3-acetyl-L-serine:hydrogen-sulfide 2-amino-2-carboxyethyltransferase; | Hydrosulfide + O-Acetyl-L-serine => Acetate + Cysteine | chloroplast | 2.5.1.47 | ATN13_2G42840 | -
R00533: sulfite:oxygen oxidoreductase | H2O, water + O2, oxygen + Sulfite => Hydrogen peroxide + Sulfate | chloroplast | 1.8.3.1 | - | -
R00508: 3'-phospho-5'-adenylyl sulfate 3'-phosphohydrolase | H2O, water + 3'-Phosphoadenylyl sulfate => Orthophosphate + 4 H+, proton + Adenosine 5-phosphosulfate | chloroplast | 3.1.3.7 | - | -
R00509: ATP:adenylylsulfate 3'-phosphotransferase | Adenosine 5-triphosphate + 3 H+, proton + Adenosine 5-phosphosulfate => Adenosine 5-diphosphate + 3'-Phosphoadenylyl sulfate | chloroplast | 2.7.1.25 | At2g14750 or At4g39940 or At5g67520 | -
R01288: O4-succinyl-L-homoserine:hydrogen sulfide S-(3-amino-3-carboxypropyl)transferase; | H+, proton + Hydrosulfide + O-Succinyl-L-homoserine => Homocysteine + Succinate | chloroplast | 2.5.1.48 | - | -
R01777: succinyl-CoA:L-homoserine O-succinyltransferase | H+, proton + Homoserine + Succinyl-CoA <=> Coenzyme A + O-Succinyl-L-homoserine | chloroplast | 2.3.1.46 | - | -
R00531: adenylylsulfate sulfohydrolase | H2O, water + Adenosine 5-phosphosulfate => Adenosine 5-monophosphate + Sulfate + 2 H+, proton | chloroplast | 3.6.2.1 | At3g56490 | -